ER (cumbof/muODE): pyrimidine deoxyribonucleosides degradation
Organism: an organism or community that the file does not name
7 reactions and 2 genes.

1. Uridine:phosphate alpha-D-ribosyltransferase, EC 2.4.2.3, 2.4.2.2
   Phosphate + Uridine <-> Uracil + Ribose 1-phosphate  (cytosol)
   Genes: CP001107_1_257
   KEGG R01876; MetaNetX MNXR103377

2. deoxyuridine:orthophosphate 2-deoxy-D-ribosyltransferase, EC 2.4.2.1
   Phosphate + Deoxyuridine <-> Uracil + deoxyribose-1-phosphate  (cytosol)
   Genes: CP001107_1_262
   KEGG R02484; MetaNetX MNXR97818

3. Deoxyguanosine:orthophosphate ribosyltransferase, EC 2.4.2.1
   Phosphate + Deoxyguanosine <-> Guanine + deoxyribose-1-phosphate  (cytosol)
   Genes: CP001107_1_262
   KEGG R01969; MetaNetX MNXR103346

4. Deoxyinosine:orthophosphate ribosyltransferase, EC 2.4.2.1
   Phosphate + Deoxyinosine <-> HYXN + deoxyribose-1-phosphate  (cytosol)
   Genes: CP001107_1_262
   KEGG R02748; MetaNetX MNXR103348

5. Cytidine:orthophosphate alpha-D-ribosyltransferase, EC 2.4.2.3, 2.4.2.2
   Phosphate + Cytidine <-> Ribose 1-phosphate + Cytosine  (cytosol)
   Genes: CP001107_1_257
   KEGG R02296; MetaNetX MNXR103376

6. 5-fluorouridine:phosphate alpha-D-ribosyltransferase, EC 2.4.2.3, 2.4.2.2
   Ribose 1-phosphate + 5-FU <-> Phosphate + 5-Fluorouridine  (cytosol)
   Genes: CP001107_1_257
   KEGG R08229; MetaNetX MNXR111790

7. Pyrimidine-nucleoside:orthophosphate alpha-D-ribosyltransferase, EC 2.4.2.3, 2.4.2.2
   Phosphate + N-D-Ribosylpyrimidine -> H+ + Ribose 1-phosphate + Pyrimidine  (cytosol)
   Genes: CP001107_1_257
   KEGG R02298; MetaNetX MNXR107431